One subsystem of GCF_000203855.3_ASM20385v3_genomic (zimmmermann-kogadeeva-group/GEMsembler), a genome-scale metabolic model of an organism or community that the file does not name: 38 reactions and 22 genes.

- D-Glucose + ATP → H+ + ADP + D-glucose-6-phosphate in the cytosol. ATP:D-glucose 6-phosphotransferase (EC 2.7.1.1, 2.7.1.2), encoded by NC_004567.2_1438520_1439452.
- D-glucose-6-phosphate ⇌ D-fructose-6-phosphate in the cytosol. D-glucose-6-phosphate aldose-ketose-isomerase (EC 5.3.1.9), encoded by NC_004567.2_2234935_2233625.
- D-fructose-6-phosphate + Glyceraldehyde3-phosphate ⇌ D-Xylulose5-phosphate + D-Erythrose4-phosphate in the cytosol. D-Fructose 6-phosphate:D-glyceraldehyde-3-phosphate glycolaldehyde transferase (EC 2.2.1.1), encoded by NC_004567.2_3158579_3156606 or NC_004567.2_984614_986557 or NC_004567.2_2805879_2803942.
- D-Ribulose5-phosphate ⇌ D-Xylulose5-phosphate in the cytosol. D-Ribulose-5-phosphate 3-epimerase (EC 5.1.3.1), encoded by NC_004567.2_1476334_1476969.
- Phosphate + D-Xylulose5-phosphate → H2O + Acetylphosphate + Glyceraldehyde3-phosphate in the cytosol. D-Xylulose 5-phosphate D-glyceraldehyde-3-phosphate-lyase (adding phosphate; acetyl-phosphate-forming) (EC 4.1.2.9), encoded by NC_004567.2_2365300_2362937 or NC_004567.2_3169111_3171474.
- Phosphate + NAD + Glyceraldehyde3-phosphate ⇌ H+ + NADH + 1,3-Bisphospho-D-glycerate in the cytosol. D-Glyceraldehyde-3-phosphate:NAD+ oxidoreductase(phosphorylating) (EC 1.2.1.12), encoded by NC_004567.2_724978_725997.
- ATP + 3-Phosphoglycerate ⇌ ADP + 1,3-Bisphospho-D-glycerate in the cytosol. ATP:3-phospho-D-glycerate 1-phosphotransferase (EC 2.7.2.3), encoded by NC_004567.2_726136_727320.
- Glyceraldehyde3-phosphate + Sedoheptulose7-phosphate ⇌ ribose-5-phosphate + D-Xylulose5-phosphate in the cytosol. Sedoheptulose-7-phosphate:D-glyceraldehyde-3-phosphate glycolaldehyde transferase (EC 2.2.1.1), encoded by NC_004567.2_3158579_3156606 or NC_004567.2_984614_986557 or NC_004567.2_2805879_2803942.
- ribose-5-phosphate ⇌ D-Ribulose5-phosphate in the cytosol. D-ribose-5-phosphate aldose-ketose-isomerase (EC 5.3.1.6), encoded by NC_004567.2_574771_574112.
- alpha-D-Ribose 5-phosphate ⇌ D-Ribulose5-phosphate in the cytosol. D-ribose-5-phosphate aldose-ketose-isomerase (EC 5.3.1.6), encoded by NC_004567.2_574771_574112.
- ribose-5-phosphate + Aminofructose 6-phosphate ⇌ Sedoheptulose7-phosphate + Iminoerythrose 4-phosphate in the cytosol. sedoheptulose-7-phosphate:D-glyceraldehyde-3-phosphate glycolaldehydetransferase (EC 2.2.1.1), encoded by NC_004567.2_3158579_3156606 or NC_004567.2_984614_986557 or NC_004567.2_2805879_2803942.
- Glyceraldehyde3-phosphate + Sedoheptulose7-phosphate ⇌ D-fructose-6-phosphate + D-Erythrose4-phosphate in the cytosol. sedoheptulose-7-phosphate:D-glyceraldehyde-3-phosphate glyceronetransferase (EC 2.2.1.2), encoded by NC_004567.2_3159262_3158627.
- beta-D-Glucose 6-phosphate ⇌ D-fructose-6-phosphate in the cytosol. beta-D-Glucose 6-phosphate ketol-isomerase (EC 5.3.1.9), encoded by NC_004567.2_2234935_2233625.
- Glyceraldehyde3-phosphate + 6-O-phosphonato-beta-D-fructofuranose ⇌ D-Xylulose5-phosphate + D-Erythrose4-phosphate in the cytosol. beta-D-Fructose 6-phosphate:D-glyceraldehyde-3-phosphate glycolaldehyde transferase (EC 2.2.1.1), encoded by NC_004567.2_3158579_3156606 or NC_004567.2_984614_986557 or NC_004567.2_2805879_2803942.
- TPP + D-Xylulose5-phosphate ⇌ Glyceraldehyde3-phosphate + 2-(1,2-Dihydroxyethyl)-TPP in the cytosol. D-xylulose-5-phosphate:thiamin diphosphate glycolaldehydetransferase (EC 2.2.1.1), encoded by NC_004567.2_3158579_3156606 or NC_004567.2_984614_986557 or NC_004567.2_2805879_2803942.
- Glyceraldehyde3-phosphate + Sedoheptulose7-phosphate ⇌ D-Xylulose5-phosphate + alpha-D-Ribose 5-phosphate in the cytosol. Sedoheptulose-7-phosphate:D-glyceraldehyde-3-phosphate glycolaldehyde transferase (EC 2.2.1.1), encoded by NC_004567.2_3158579_3156606 or NC_004567.2_984614_986557 or NC_004567.2_2805879_2803942.
- Aminofructose 6-phosphate + alpha-D-Ribose 5-phosphate ⇌ Sedoheptulose7-phosphate + Iminoerythrose 4-phosphate in the cytosol. sedoheptulose-7-phosphate:D-glyceraldehyde-3-phosphate glycolaldehydetransferase (EC 2.2.1.1), encoded by NC_004567.2_3158579_3156606 or NC_004567.2_984614_986557 or NC_004567.2_2805879_2803942.
- TPP + Sedoheptulose7-phosphate ⇌ ribose-5-phosphate + 2-(1,2-Dihydroxyethyl)-TPP in the cytosol. D-Sedoheptulose-7-phosphate:thiamin diphosphate glycolaldehydetransferase (EC 2.2.1.1), encoded by NC_004567.2_3158579_3156606 or NC_004567.2_984614_986557 or NC_004567.2_2805879_2803942.
- TPP + Sedoheptulose7-phosphate ⇌ 2-(1,2-Dihydroxyethyl)-TPP + alpha-D-Ribose 5-phosphate in the cytosol. D-Sedoheptulose-7-phosphate:thiamin diphosphate glycolaldehydetransferase (EC 2.2.1.1), encoded by NC_004567.2_3158579_3156606 or NC_004567.2_984614_986557 or NC_004567.2_2805879_2803942.
- ATP + Acetate ⇌ ADP + Acetylphosphate in the cytosol. ATP:acetate phosphotransferase (EC 2.7.2.1), encoded by NC_004567.2_2031133_2029955 or NC_004567.2_286483_287667 or NC_004567.2_193763_194944.
- D-glucose-6-phosphate ⇌ beta-D-Glucose 6-phosphate in the cytosol. alpha-D-Glucose 6-phosphate ketol-isomerase (EC 5.3.1.9), encoded by NC_004567.2_2234935_2233625.
- 2-Phospho-D-glycerate ⇌ H2O + Phosphoenolpyruvate in the cytosol. 2-phospho-D-glycerate hydro-lyase (phosphoenolpyruvate-forming) (EC 4.2.1.11), encoded by NC_004567.2_728190_729482 or NC_004567.2_1741103_1739856.
- H+ + ADP + Phosphoenolpyruvate → Pyruvate + ATP in the cytosol. ATP:pyruvate 2-O-phosphotransferase (EC 2.7.1.40), encoded by NC_004567.2_1713566_1711824.
- NAD + L-Lactate ⇌ H+ + Pyruvate + NADH in the cytosol. (S)-Lactate:NAD+ oxidoreductase (EC 1.1.1.27), encoded by NC_004567.2_486429_485476 or NC_004567.2_999610_1000479.
- H+ + Phosphoenolpyruvate + GDP → Pyruvate + GTP in the cytosol. GTP:pyruvate 2-O-phosphotransferase (EC 2.7.1.40), encoded by NC_004567.2_1713566_1711824.
- H+ + Phosphoenolpyruvate + CDP → Pyruvate + CTP in the cytosol. CTP:pyruvate 2-O-phosphotransferase (EC 2.7.1.40), encoded by NC_004567.2_1713566_1711824.
- H+ + UDP + Phosphoenolpyruvate → Pyruvate + UTP in the cytosol. UTP:pyruvate 2-O-phosphotransferase (EC 2.7.1.40), encoded by NC_004567.2_1713566_1711824.
- H+ + Phosphoenolpyruvate + IDP → Pyruvate + ITP in the cytosol. ITP:pyruvate 2-O-phosphotransferase (EC 2.7.1.40), encoded by NC_004567.2_1713566_1711824.
- H+ + Phosphoenolpyruvate + dADP → Pyruvate + dATP in the cytosol. dATP:pyruvate 2-O-phosphotransferase (EC 2.7.1.40), encoded by NC_004567.2_1713566_1711824.
- H+ + Phosphoenolpyruvate + dGDP → Pyruvate + dGTP in the cytosol. dGTP:pyruvate 2-O-phosphotransferase (EC 2.7.1.40), encoded by NC_004567.2_1713566_1711824.
- H+ + Phosphoenolpyruvate + NDP → Pyruvate + NTP in the cytosol. NTP:pyruvate O2-phosphotransferase (EC 2.7.1.40), encoded by NC_004567.2_1713566_1711824.
- 2-Phospho-D-glycerate ⇌ 3-Phosphoglycerate in the cytosol. 2-Phospho-D-glycerate 2,3-phosphomutase (EC 5.4.2.11, 3.1.3.13), encoded by NC_004567.2_2828344_2827658 or NC_004567.2_570711_571385.
- beta-D-Glucose + ATP → H+ + ADP + beta-D-Glucose 6-phosphate in the cytosol. ATP:beta-D-glucose 6-phosphotransferase (EC 2.7.1.1, 2.7.1.2), encoded by NC_004567.2_1438520_1439452.
- NAD + 3-Mercaptolactate ⇌ H+ + NADH + Mercaptopyruvate in the cytosol. 3-Mercaptolactate:NAD+ oxidoreductase (EC 1.1.1.27), encoded by NC_004567.2_486429_485476 or NC_004567.2_999610_1000479.
- 3-Phospho-D-erythronate ⇌ H2O + Phosphoenol-4-deoxy-3-tetrulosonate in the cytosol. 3-Phospho-D-erythronate hydro-lyase (EC 4.2.1.11), encoded by NC_004567.2_728190_729482 or NC_004567.2_1741103_1739856.
- ATP + ALPHA-D-GLUCOSE → H+ + ADP + 6-O-phosphonato-alpha-D-glucopyranose in the cytosol. ATP:alpha-D-glucose 6-phosphotransferase (EC 2.7.1.1, 2.7.1.2), encoded by NC_004567.2_1438520_1439452.
- 6-O-phosphonato-alpha-D-glucopyranose ⇌ 6-O-phosphonato-beta-D-fructofuranose in the cytosol. alpha-D-Glucose 6-phosphate ketol-isomerase (EC 5.3.1.9), encoded by NC_004567.2_2234935_2233625.
- L-ribulose-5-phosphate ⇌ L-Xylulose 5-phosphate in the cytosol. Ribulose Phosphate 3 Epimerase (EC 5.1.3.1), encoded by NC_004567.2_1476334_1476969.

Genes: NC_004567.2_1713566_1711824, NC_004567.2_1438520_1439452, NC_004567.2_2031133_2029955, NC_004567.2_286483_287667, NC_004567.2_193763_194944, NC_004567.2_728190_729482, NC_004567.2_1741103_1739856, NC_004567.2_486429_485476, NC_004567.2_999610_1000479, NC_004567.2_2234935_2233625, NC_004567.2_574771_574112, NC_004567.2_724978_725997, NC_004567.2_3158579_3156606, NC_004567.2_984614_986557, NC_004567.2_2805879_2803942, NC_004567.2_726136_727320, NC_004567.2_2828344_2827658, NC_004567.2_570711_571385, NC_004567.2_1476334_1476969, NC_004567.2_2365300_2362937, NC_004567.2_3169111_3171474, NC_004567.2_3159262_3158627

Subsystem: Bifidobacterium shunt